Path2Models BMID000000141050: Pantothenate and CoA biosynthesis
Organism: Clostridium kluyveri (strain NBRC 12016)
23 reactions and 36 genes.
The model assigns no subsystems; reactions are grouped by the KEGG pathway of their KEGG reaction, so a group may be only a fragment of its pathway. Arrows are two-way because the pipeline did not curate directions.

- H(+) + 2 pyruvate <-> CO(2) + 2-acetyllactate in the intracellular. pyruvate:pyruvate acetaldehydetransferase (decarboxylating) (EC 2.2.1.6, 4.1.3.18), encoded by CKR_0984 or CKR_1502 or CKR_1503 or CKR_1842 or MetaCyc_GJNQ_1029_MONOMER.
- H(+) + 2-acetyllactate + NADPH <-> NADP(+) + 2,3-dihydroxy-3-methylbutanoate in the intracellular. 2,3-Dihydroxy-3-methylbutanoate:NADP+ oxidoreductase (isomerizing) (EC 1.1.1.86), encoded by CKR_0983 or CKR_0991 or MetaCyc_GJNQ_1028_MONOMER or MetaCyc_GJNQ_1036_MONOMER.
- 2,3-dihydroxy-3-methylbutanoate <-> H2O + 3-methyl-2-oxobutanoate in the intracellular. 2,3-Dihydroxy-3-methylbutanoate hydro-lyase (EC 4.2.1.9), encoded by CKR_1573 or MetaCyc_GJNQ_1618_MONOMER.
- 3-methyl-2-oxobutanoate + L-glutamate <-> L-valine zwitterion + 2-oxoglutarate in the intracellular. L-Valine:2-oxoglutarate aminotransferase (EC 2.6.1.42, 2.6.1.6), encoded by CKR_1874 or CKR_3198 or MetaCyc_GJNQ_3265_MONOMER.
- (6R)-5,10-methylenetetrahydrofolate + H2O + 3-methyl-2-oxobutanoate <-> (6S)-5,6,7,8-tetrahydrofolate + 2-dehydropantoate in the intracellular. 5,10-Methylenetetrahydrofolate:3-methyl-2-oxobutanoate hydroxymethyltransferase (EC 2.1.2.11), encoded by CKR_0564 or MetaCyc_GJNQ_597_MONOMER.
- H(+) + NADPH + 2-dehydropantoate <-> NADP(+) + (R)-pantoate in the intracellular. (R)-Pantoate:NADP+ 2-oxidoreductase (EC 1.1.1.169), encoded by CKR_1942 or MetaCyc_GJNQ_1987_MONOMER.
- H(+) + diphosphate(3-) + AMP + (R)-pantothenate <-> beta-alanine zwitterion + ATP + (R)-pantoate in the intracellular. (R)-Pantoate:beta-alanine ligase (AMP-forming) (EC 6.3.2.1), encoded by CKR_0565 or MetaCyc_GJNQ_598_MONOMER.
- H(+) + L-aspartate(1-) <-> CO(2) + beta-alanine zwitterion in the intracellular. L-aspartate 1-carboxy-lyase (beta-alanine-forming) (EC 4.1.1.11, 4.1.1.15), encoded by CKR_1508 or MetaCyc_GJNQ_1553_MONOMER.
- H2O + (R)-pantothenate <-> beta-alanine zwitterion + (R)-pantoate in the intracellular. Pantothenate amidohydrolase (EC 3.5.1.22), encoded by CKR_0565.
- H(+) + diphosphate(3-) + AMP + (R)-4'-phosphopantothenate <-> beta-alanine zwitterion + (R)-4-phosphonatopantoate + ATP in the intracellular. (R)-4-phosphopantoate:beta-alanine ligase (AMP-forming) (EC 6.3.2.36), encoded by MetaCyc_GJNQ_1308_MONOMER.
- H(+) + N-[(R)-4-phosphonatopantothenoyl]-L-cysteinate <-> CO(2) + D-pantetheine 4'-phosphate in the intracellular. N-[(R)-4'-Phosphopantothenoyl]-L-cysteine carboxy-lyase (EC 4.1.1.36), encoded by CKR_1263 or MetaCyc_GJNQ_1308_MONOMER.
- H(+) + D-pantetheine 4'-phosphate + ADP <-> pantetheine + ATP in the intracellular. ATP:pantothenate 4'-phosphotransferase (EC 2.7.1.33, 2.7.1.34), encoded by CKR_0143.
- H(+) + ATP + D-pantetheine 4'-phosphate <-> diphosphate(3-) + 3'-dephospho-CoA(2-) in the intracellular. ATP:pantetheine-4'-phosphate adenylyltransferase (EC 2.7.7.3), encoded by CKR_1282 or MetaCyc_GJNQ_1327_MONOMER.
- H(+) + CoA + ADP <-> ATP + 3'-dephospho-CoA(2-) in the intracellular. ATP:dephospho-CoA 3'-phosphotransferase (EC 2.7.1.24), encoded by CKR_0595 or MetaCyc_GJNQ_628_MONOMER.
- H2O + 3'-dephospho-CoA(2-) <-> 2 H(+) + AMP + D-pantetheine 4'-phosphate in the intracellular. Dephospho-CoA nucleotidohydrolase (EC 3.6.1.9), encoded by CKR_1282.
- H2O + holo-[acyl-carrier protein] <-> apo-[acyl-carrier protein] + D-pantetheine 4'-phosphate in the intracellular. [Acyl-carrier-protein] 4'-pantetheine-phosphohydrolase (EC 3.1.4.14), no gene assigned.
- CoA + apo-[acyl-carrier protein] <-> adenosine 3',5'-bisphosphate + holo-[acyl-carrier protein] in the intracellular. CoA:apo-[acyl-carrier-protein] pantetheinephosphotransferase (EC 2.7.8.-, 2.7.8.7), encoded by CKR_3163 or CKR_1415 or CKR_1610 or MetaCyc_GJNQ_3229_MONOMER.
- H(+) + diphosphate(3-) + AMP + N-[(R)-4-phosphonatopantothenoyl]-L-cysteinate <-> ATP + (R)-4'-phosphopantothenate + L-cysteine zwitterion in the intracellular. (R)-4'-Phosphopantothenate:L-cysteine ligase (EC 6.3.2.5), encoded by CKR_1263.
- (R)-4'-phosphopantothenate + L-cysteine zwitterion + CTP(3-) <-> H(+) + diphosphate(3-) + CMP + N-[(R)-4-phosphonatopantothenoyl]-L-cysteinate in the intracellular. (R)-4'-Phosphopantothenate:L-cysteine ligase (EC 6.3.2.5), encoded by CKR_1263 or MetaCyc_GJNQ_1308_MONOMER.
- H(+) + N-[(R)-4-phosphonatopantothenoyl]-L-cysteinate + ADP <-> ATP + N-[(R)-pantothenoyl]-L-cysteinate in the intracellular. ATP:pantothenate 4'-phosphotransferase (EC 2.7.1.33), encoded by CKR_0143.
- H(+) + (R)-4'-phosphopantothenate + ADP <-> ATP + (R)-pantothenate in the intracellular. ATP:pantothenate 4'-phosphotransferase (EC 2.7.1.33), encoded by CKR_0143 or MetaCyc_GJNQ_166_MONOMER.
- H(+) + NADH(2-) + uracil <-> 5,6-dihydrouracil + NAD(+) in the intracellular. 5,6-Dihydrouracil:NAD+ oxidoreductase (EC 1.3.1.1), encoded by MetaCyc_GJNQ_2160_MONOMER.
- H2O + 5,6-dihydrouracil <-> H(+) + N-carbamoyl-beta-alaninate in the intracellular. 5,6-Dihydrouracil amidohydrolase (EC 3.5.2.2), encoded by CKR_2117.

Genes: CKR_2117, CKR_1874, CKR_3198, MetaCyc_GJNQ_3265_MONOMER, CKR_1573, MetaCyc_GJNQ_1618_MONOMER, CKR_0984, CKR_1502, CKR_1503, CKR_1842, MetaCyc_GJNQ_1029_MONOMER, CKR_0565, MetaCyc_GJNQ_598_MONOMER, CKR_1508, MetaCyc_GJNQ_1553_MONOMER, CKR_0595, MetaCyc_GJNQ_628_MONOMER, CKR_3163, CKR_1415, CKR_1610, MetaCyc_GJNQ_3229_MONOMER, CKR_0143, CKR_1263, MetaCyc_GJNQ_1308_MONOMER, MetaCyc_GJNQ_166_MONOMER, CKR_1942, MetaCyc_GJNQ_1987_MONOMER, CKR_0564, MetaCyc_GJNQ_597_MONOMER, CKR_0983, CKR_0991, MetaCyc_GJNQ_1028_MONOMER, MetaCyc_GJNQ_1036_MONOMER, CKR_1282, MetaCyc_GJNQ_1327_MONOMER, MetaCyc_GJNQ_2160_MONOMER